Lipopolysaccharide Biosynthesis / Recycling in an organism or community that the file does not name
Subsystem of iNbom (maureencarey/paradigm), a genome-scale metabolic model of an organism or community that the file does not name. It holds 19 reactions.
The model file names no subsystems; reactions are grouped by the subsystem or pathway that their identifiers have in BiGG, VMH, KEGG or MetaCyc, so a group may be only a fragment of its pathway.

reaction | equation | compartment | EC | gene rule | PMID
GMHEPAT: D-glycero-D-manno-hepose 1-phosphate adenyltransferase | ATP + D-Glycero-D-manno-heptose 1-phosphate + H+ → ADP-D-glycero-D-manno-heptose + Diphosphate | cytoplasm | 2.7.7.70 | - | -
GMHEPK: D-glycero-D-manno-heptose 7-phosphate kinase | ATP + D-Glycero-D-manno-heptose 7-phosphate → ADP + D-Glycero-D-manno-heptose 1,7-bisphosphate + H+ | cytoplasm | - | - | -
GLCR1TRB1: Glucosyltransferase I LPS R1 core synthesis | R1 glucosyl inner core oligosaccharide lipid A with laurate + UDPglucose → R1 glucosyl glucosyl inner core oligosaccharide lipid A with laurate + H+ + UDP | cytoplasm | - | - | -
GLCR1TRA1: Glucosyltransferase I LPS R1 core synthesis | R1 glucosyl inner core oligosaccharide lipid A + UDPglucose → R1 glucosyl glucosyl inner core oligosaccharide lipid A + H+ + UDP | cytoplasm | - | - | -
ENLIPAabctexc: Phosphoethanolamine lipid A transport via ABC system (periplasm to extracellular) | ATP [cytoplasm] + Phosphoethanolamine KDO(2)-lipid (A) [extracellular] + H2O [cytoplasm] → ADP [cytoplasm] + Phosphoethanolamine KDO(2)-lipid (A) [cytoplasm] + H+ [cytoplasm] + Phosphate [cytoplasm] | several | - | - | -
K2L4Aabctexc: KDO(2)-lipid IV A transport via ABC system (periplasm to extracellular) | ATP [cytoplasm] + H2O [cytoplasm] + KDO(2)-lipid IV(A) [extracellular] → ADP [cytoplasm] + H+ [cytoplasm] + KDO(2)-lipid IV(A) [cytoplasm] + Phosphate [cytoplasm] | several | - | - | -
O16A4COLIPAabctexc: O16 antigen (x4) core oligosaccharide lipid A transport via ABC system (periplasm to extracellular) | ATP [cytoplasm] + H2O [cytoplasm] + (O16 antigen)x4 core oligosaccharide lipid A [extracellular] → ADP [cytoplasm] + H+ [cytoplasm] + (O16 antigen)x4 core oligosaccharide lipid A [cytoplasm] + Phosphate [cytoplasm] | several | - | - | -
ENLIPIDAt1exc: Phosphoethanolamine lipid IVa transport via vector periplasm to extracellular | Periplasmic lipid A binding protein + 1' Phosphoethanolamin lipidIVa → 1' Phosphoethanolamin lipidIVa | extracellular | - | - | -
GM1LIPAabcppc: Geobacter metallireucens modelified lipid A transport via ABC system (periplasm) | ATP [cytoplasm] + H2O [cytoplasm] + Heptosyl-glucosyl-heptosyl-heptosyl-kdo2-lipidA [cytoplasm] → ADP [cytoplasm] + H+ [cytoplasm] + Heptosyl-glucosyl-heptosyl-heptosyl-kdo2-lipidA [extracellular] + Phosphate [cytoplasm] | several | - | - | -
GM2LIPAabcppc: Geobacter metallireucens modelified lipid A transport via ABC system (periplasm) | ATP [cytoplasm] + H2O [cytoplasm] + Heptosyl-glucosyl-heptosyl-heptosyl-kdo2-lipidA (glucosediamine) [cytoplasm] → ADP [cytoplasm] + H+ [cytoplasm] + Heptosyl-glucosyl-heptosyl-heptosyl-kdo2-lipidA (glucosediamine) [extracellular] + Phosphate [cytoplasm] | several | - | - | -
COLIPAPabctexc: Core oligosaccharide lipid A diphosphate transport via ABC system (periplasm to extracellular) | ATP [cytoplasm] + Core oligosaccharide lipid A diphosphate [extracellular] + H2O [cytoplasm] → ADP [cytoplasm] + Core oligosaccharide lipid A diphosphate [cytoplasm] + H+ [cytoplasm] + Phosphate [cytoplasm] | several | - | - | -
ACOLIPAabctexc: Arabinose modified core oligosaccharide lipid A transport via ABC system (periplasm to extracellular) | 4-Amino-4-deoxy-L-arabinose modified core oligosaccharide lipid A [extracellular] + ATP [cytoplasm] + H2O [cytoplasm] → 4-Amino-4-deoxy-L-arabinose modified core oligosaccharide lipid A [cytoplasm] + ADP [cytoplasm] + H+ [cytoplasm] + Phosphate [cytoplasm] | several | - | - | -
ECA4COLIPAabctexc: Enterobacterial common antigen (x4) core oligosaccharide lipid A transport via ABC system (periplasm to extracellular) | ATP [cytoplasm] + (enterobacterial common antigen)x4 core oligosaccharide lipid A [extracellular] + H2O [cytoplasm] → ADP [cytoplasm] + (enterobacterial common antigen)x4 core oligosaccharide lipid A [cytoplasm] + H+ [cytoplasm] + Phosphate [cytoplasm] | several | - | - | -
LIPAabctexc: Lipid A transport via ABC system (periplasm to extracellular) | ATP [cytoplasm] + H2O [cytoplasm] + KDO(2)-lipid (A) [extracellular] → ADP [cytoplasm] + H+ [cytoplasm] + KDO(2)-lipid (A) [cytoplasm] + Phosphate [cytoplasm] | several | - | - | -
LIPAabcppc: Lipid A transport via ABC system (periplasm) | ATP [cytoplasm] + H2O [cytoplasm] + KDO(2)-lipid (A) [cytoplasm] → ADP [cytoplasm] + H+ [cytoplasm] + KDO(2)-lipid (A) [extracellular] + Phosphate [cytoplasm] | several | - | - | -
LIPACabcppc: Lipid (cold) A transport via ABC system (periplasm) | ATP [cytoplasm] + H2O [cytoplasm] + Cold adapted KDO(2)-lipid (A) [cytoplasm] → ADP [cytoplasm] + H+ [cytoplasm] + Cold adapted KDO(2)-lipid (A) [extracellular] + Phosphate [cytoplasm] | several | - | - | -
CLIPAabctexc: Cold lipid A transport via ABC system (periplasm to extracellular) | ATP [cytoplasm] + H2O [cytoplasm] + Cold adapted KDO(2)-lipid (A) [extracellular] → ADP [cytoplasm] + H+ [cytoplasm] + Cold adapted KDO(2)-lipid (A) [cytoplasm] + Phosphate [cytoplasm] | several | - | - | -
COLIPAabcppc: Core oligosaccharide lipid A transport via ABC system (periplasm) | ATP [cytoplasm] + Core oligosaccharide lipid A [cytoplasm] + H2O [cytoplasm] → ADP [cytoplasm] + Core oligosaccharide lipid A [extracellular] + H+ [cytoplasm] + Phosphate [cytoplasm] | several | - | - | -
COLIPAabctexc: Core oligosaccharide lipid A transport via ABC system (periplasm to extracellular) | ATP [cytoplasm] + Core oligosaccharide lipid A [extracellular] + H2O [cytoplasm] → ADP [cytoplasm] + Core oligosaccharide lipid A [cytoplasm] + H+ [cytoplasm] + Phosphate [cytoplasm] | several | - | - | -